AGORA2 Escherichia coli KTE46: Xenobiotics metabolism
Organism: Escherichia coli KTE46
34 reactions and 40 genes.

reaction | equation | compartment | EC | gene rule | PMID
2-Aryl-2-methylmalonate carboxy-lyase | 2-Aryl-2-methylmalonate + H+ ⇌ 2-Arylpropionate + CO2 | cytosol | - | A1S1_RS11505 or WP_001283510.1 | -
alcophosphamide:NAD+ oxidoreductase | Aldophosphamide + H+ + NADH ⇌ Alcophosphamide + NAD+ | cytosol | - | A1S1_RS05125 or WP_000737370.1 or A1S1_RS01550 or WP_001442090.1 or A1S1_RS15835 or A1S1_RS21440 or A1S1_RS16685 or A1S1_RS20005 or WP_000234747.1 or WP_001058802.1 | -
2-carboxybenzaldehyde dehydrogenase | H2O + NAD+ + o-Formylbenzoic acid ⇌ 2 H+ + NADH + Phthalate | cytosol | - | A1S1_RS05935 or WP_001289157.1 or WP_000799949.1 | -
Cyclohexylamine:oxygen oxidoreductase (deaminating) | Cyclohexylamine + H2O + O2 → Cyclohexanone + Hydrogen peroxide + Ammonium | cytosol | - | A1S1_RS10390 or WP_001094477.1 | -
cis-3-Chloro-2-propene-1-ol:NAD+ oxidoreductase | cis-3-Chloro-2-propene-1-ol + NAD+ ⇌ cis-3-Chloroallyl aldehyde + H+ + NADH | cytosol | - | WP_000737370.1 or A1S1_RS05125 or A1S1_RS21440 or WP_001442090.1 or A1S1_RS01550 or A1S1_RS15835 or A1S1_RS20005 or A1S1_RS16685 or WP_000234747.1 or WP_001058802.1 | -
Cephalosporin-C acetylhdrolase | Cephalosporin C + H2O ⇌ Acetate + Deacetylcephalosporin C + H+ | cytosol | - | WP_001298606.1 | -
Malonyl-CoA:3,4-dichloroaniline N-malonyltransferase | 3,4-Dichloroaniline + Malonyl-CoA ⇌ N-(3,4-Dichlorophenyl)-malonamate + CoA | cytosol | - | WP_000187874.1 or A1S1_RS15900 | -
Dichloromethane chloride-lyase (chloride-hydrolysing) | Dichloromethane + H2O ⇌ 2 Hydrochloric Acid + formaldehyde | cytosol | - | A1S1_RS04070 or WP_000281691.1 or A1S1_RS07765 | -
formaldehyde:NAD+ oxidoreductase (mycothiol-formylating) | formaldehyde + Mycothiol + NAD+ ⇌ H+ + NADH + S-Formylmycothiol | cytosol | - | WP_001289157.1 or A1S1_RS05935 or WP_000799949.1 | -
5,6-dihydro-5-fluorouracil amidohydrolase | 5,6-Dihydro-5-fluorouracil + H2O ⇌ alpha-Fluoro-beta-ureidopropionic acid + H+ | cytosol | - | A1S1_RS02145 | -
5-deoxy-5-fluorocytidine aminohydrolase | 5-Deoxy-5-fluorocytidine + H2O + H+ ⇌ 5-Deoxy-5-fluorouridine + Ammonium | cytosol | - | A1S1_RS20540 | -
N-Formimino-L-aspartate iminohydrolase | H2O + N-Formimino-L-aspartate ⇌ N-Formyl-L-aspartate + Ammonium | cytosol | - | A1S1_RS20610 | -
ATP:5-fluorodeoxyuridine 5-phosphotransferase | 5-Fluorodeoxyuridine + ATP ⇌ 5-Fluorodeoxyuridine monophosphate + ADP | cytosol | - | WP_001173653.1 | -
ATP:5-fluorouridine 5-phosphotransferase | 5-Fluorouridine + ATP ⇌ 5-Fluorouridine monophosphate + ADP | cytosol | - | A1S1_RS09185 or WP_000808354.1 | -
5-fluorouridine monophosphate:diphosphate phospho-alpha-D-ribosyl-transferase | 5-Fluorouracil + H+ + 5-Phospho-alpha-D-ribose 1-diphosphate ⇌ 5-Fluorouridine monophosphate + Diphosphate | cytosol | - | WP_000334221.1 or A1S1_RS11725 | -
ATP:guanidinoethyyl-methyl-phosphate phosphotransferase | ATP + Guanidinoethyl methyl phosphate ⇌ ADP + H+ + N-Phosphoguanidinoethyl methyl phosphate | cytosol | - | WP_001296288.1 or A1S1_RS10980 | -
4-Hydroxybenzoylformate carboxy-lyase | 4-Hydroxybenzoylformate + H+ ⇌ 4-Hydroxybenzaldehyde (iJN746) + CO2 | cytosol | - | A1S1_RS0123420 | -
Trichloroethanol:NAD+ Oxidoreductase | Chloral Hydrate + H+ + NADH → Trichloroethanol + H2O + NAD+ | cytosol | 1.1.1.1 | A1S1_RS21440 or A1S1_RS15835 or WP_001442090.1 or A1S1_RS01550 or WP_000737370.1 or A1S1_RS05125 or WP_001058802.1 or WP_000234747.1 or A1S1_RS20005 or A1S1_RS16685 | -
4-Hydroxymethylsalicylaldehyde: NAD+ Oxidoreductase | 2-Hydroxy-4-hydroxymethyl-benzaldehyde + H2O + NAD+ ⇌ 4-Hydroxymethylsalicylate + 2 H+ + NADH | cytosol | - | A1S1_RS05935 or WP_001289157.1 or WP_000799949.1 | -
1-Hydroxy-2-naphthaldehyde: NAD+ Oxidoreductase | 1-Hydroxy-2-naphthaldehyde + H2O + NAD+ ⇌ 1-Hydroxy-2-naphthoate + 2 H+ + NADH | cytosol | - | WP_000799949.1 or WP_001289157.1 or A1S1_RS05935 | -
2-hydroxy-6-oxocyclohexane-1-carbonyl-CoA hydrolase (decyclizing) | 6-Oxo-2-hydroxycyclohexane-1-carboxyl-CoA + H2O ⇌ 3-Hydroxypimelyl-CoA + H+ | cytosol | - | A1S1_RS12495 or A1S1_RS21365 | -
4-hydroxy-5-phenyltetrahydro-1,3-oxazin-2-one:NAD+ oxidoreductase | 4-Hydroxy-5-phenyltetrahydro-1,3-oxazin-2-one + NAD+ ⇌ 5-Phenyl-1,3-oxazinane-2,4-dione + H+ + NADH | cytosol | - | A1S1_RS21440 or A1S1_RS01550 or WP_001442090.1 or A1S1_RS15835 or WP_000737370.1 or A1S1_RS05125 or WP_001058802.1 or WP_000234747.1 or A1S1_RS20005 or A1S1_RS16685 | -
3-Isopropylbut-3-enoyl-CoA thioesterase | 3-Isopropylbut-3-enoyl-CoA + H2O ⇌ 3-Isopropylbut-3-enoic acid + CoA + 2 H+ | cytosol | - | A1S1_RS21365 or A1S1_RS12495 | -
2-Ketocyclohexane-1-carboxyl-CoA Hydrolase | 2-Oxocyclohexane-1-carbonyl-CoA + H2O ⇌ 2 H+ + Pimeloyl-CoA | cytosol | - | A1S1_RS12495 or A1S1_RS21365 | -
ATP:5-methyldeoxycytidine-5-phosphate phosphotransferase | ATP + Deoxy-5-methylcytidylate ⇌ 5-Methyldeoxycytidine diphosphate + ADP | cytosol | - | WP_000224573.1 | -
3-Methylsalicylaldehyde: NAD+ Oxidoreductase | H2O + 2-Hydroxy-3-methylbenzaldehyde + NAD+ ⇌ 3-Methylsalicylate + 2 H+ + NADH | cytosol | - | WP_001289157.1 or A1S1_RS05935 or WP_000799949.1 | -
1-Naphthaldehyde: NAD+ Oxidoreductase | 1-Naphthaldehyde + H2O + NAD+ ⇌ alpha-Naphthoic acid + 2 H+ + NADH | cytosol | - | WP_000799949.1 or A1S1_RS05935 or WP_001289157.1 | -
2-Naphthaldehyde: NAD+ Oxidoreductase | 2-Naphthaldehyde + H2O + NAD+ ⇌ beta-Naphthoic acid + 2 H+ + NADH | cytosol | - | WP_001289157.1 or A1S1_RS05935 or WP_000799949.1 | -
Penicillin hydrolase | H2O + Penicillin ⇌ H+ + Penicilloic acid | cytosol | - | A1S1_RS02145 | -
Penicillin G Hydrolase | H2O + Penicillin G → Benzylpenicilloic acid + H+ | cytosol | - | A1S1_RS02145 | -
2-phenyl-1,3-propanediol monocarbamate:NAD+ oxidoreductase | 2-Phenyl-1,3-propanediol monocarbamate + NAD+ ⇌ 3-Carbamoyl-2-phenylpropionaldehyde + H+ + NADH | cytosol | - | A1S1_RS05125 or WP_000737370.1 or WP_001442090.1 or A1S1_RS15835 or A1S1_RS01550 or A1S1_RS21440 or A1S1_RS16685 or A1S1_RS20005 or WP_000234747.1 or WP_001058802.1 | -
trans-3-Chloro-2-propene-1-ol:NAD+ oxidoreductase | NAD+ + trans-3-Chloro-2-propene-1-ol ⇌ H+ + NADH + trans-3-Chloroallyl aldehyde | cytosol | - | A1S1_RS20005 or A1S1_RS16685 or WP_001058802.1 or WP_000234747.1 or WP_000737370.1 or A1S1_RS05125 or A1S1_RS21440 or A1S1_RS15835 or WP_001442090.1 or A1S1_RS01550 | -
6-thioinosine 5-monophosphate:NAD+ oxidoreductase | 6-Thioinosine 5-monophosphate + H2O + NAD+ ⇌ 6-Thioxanthine 5-monophosphate + H+ + NADH | cytosol | - | WP_001296289.1 | -
ATP:viomycin O-phosphotransferase | ATP + Viomycin ⇌ ADP + H+ + O-Phosphoviomycin | cytosol | - | A1S1_RS02765 or WP_000002907.1 | -